Lysine metabolism in Bacteroides sp. 3_2_5
Subsystem of AGORA 1.03 Bacteroides sp. 3_2_5, a genome-scale metabolic model of Bacteroides sp. 3_2_5. It holds 8 reactions and 7 genes.

1. L,L-diaminopimelate aminotransferase (26DAPLLAT)
   LL-2,6-Diaminoheptanedioate + 2-Oxoglutarate <-> L-glutamate(1-) + Water + proton + 2,3,4,5-Tetrahydrodipicolinate  (cytosol)
   Genes: 457392.3.peg.3966

2. 6-Amino-2-oxohexanoate cyclation (AOXHEXCYCL)
   6-amino-2-oxohexanoic acid <-> 1-piperideine-2-carboxylate + Water  (cytosol)

3. diaminopimelate epimerase (DAPE), EC 5.1.1.7
   LL-2,6-Diaminoheptanedioate <-> meso-2,6-Diaminoheptanedioate  (cytosol)
   Genes: 457392.3.peg.3967

4. diaminopimelate decarboxylase (DAPDC), EC 4.1.1.20
   meso-2,6-Diaminoheptanedioate + proton -> carbon dioxide + L-lysinium(1+)  (cytosol)
   Genes: 457392.3.peg.1741

5. Lysine 2,3-aminomutase (EC 5.4.3.2) (LYSAM)
   L-lysinium(1+) <-> (3S)-3,6-Diaminohexanoate  (cytosol)
   Genes: 457392.3.peg.2864

6. dihydrodipicolinate synthase (DHDPS)
   L-Aspartate 4-semialdehyde + pyruvate -> 2,3-Dihydrodipicolinate + 2 Water + proton  (cytosol)
   Genes: 457392.3.peg.2557 or 457392.3.peg.3258

7. dihydrodipicolinate reductase (NADPH) (DHDPRy), EC 1.3.1.26
   2,3-Dihydrodipicolinate + proton + Nicotinamide adenine dinucleotide phosphate - reduced -> Nicotinamide adenine dinucleotide phosphate + 2,3,4,5-Tetrahydrodipicolinate  (cytosol)
   Genes: 457392.3.peg.985

8. L-2-Amino-6-oxopimelate conversion to 2,3,4,5-Tetrahydrodipicolinate (spontaneous) (L2A6ODs)
   L-2-Amino-6-oxopimelate -> Water + proton + 2,3,4,5-Tetrahydrodipicolinate  (cytosol)